A KEGG organism pathway
Organism: Tsukamurella sp. PLM1 (Prokaryotes > Bacteria > Actinomycetota > Tsukamurella) (part 2 of 7)
The steps and any description are KEGG's general ones. This genome's genes are matched to them by orthology.

[Reaction sequence 12]
1. D-Fructose 6-phosphate <=> D-Glucosamine 6-phosphate. L-Glutamine + D-Fructose 6-phosphate <=> L-Glutamate + D-Glucosamine 6-phosphate (R00768, EC 2.6.1.16). Catalysed by glutamine---fructose-6-phosphate transaminase (isomerizing): glmS (MTP03_46270).
2. D-Glucosamine 6-phosphate <=> alpha-D-Glucosamine 1-phosphate. alpha-D-Glucosamine 1-phosphate <=> D-Glucosamine 6-phosphate (R02060, EC 5.4.2.10). Catalysed by phosphoglucosamine mutase: glmM (MTP03_38600).
3. alpha-D-Glucosamine 1-phosphate <=> N-Acetyl-alpha-D-glucosamine 1-phosphate. Acetyl-CoA + alpha-D-Glucosamine 1-phosphate <=> CoA + N-Acetyl-alpha-D-glucosamine 1-phosphate (R05332, EC 2.3.1.157). Catalysed by bifunctional UDP-N-acetylglucosamine pyrophosphorylase / glucosamine-1-phosphate N-acetyltransferase: glmU (MTP03_10020).
4. N-Acetyl-alpha-D-glucosamine 1-phosphate <=> UDP-N-acetyl-alpha-D-glucosamine. UTP + N-Acetyl-alpha-D-glucosamine 1-phosphate <=> Diphosphate + UDP-N-acetyl-alpha-D-glucosamine (R00416, EC 2.7.7.23). Catalysed by bifunctional UDP-N-acetylglucosamine pyrophosphorylase / glucosamine-1-phosphate N-acetyltransferase: glmU.
5. UDP-N-acetyl-alpha-D-glucosamine <=> UDP-N-acetyl-3-(1-carboxyvinyl)-D-glucosamine. Phosphoenolpyruvate + UDP-N-acetyl-alpha-D-glucosamine <=> UDP-N-acetyl-3-(1-carboxyvinyl)-D-glucosamine + Orthophosphate (R00660, EC 2.5.1.7). Catalysed by UDP-N-acetylglucosamine 1-carboxyvinyltransferase: murA (MTP03_13180).
6. UDP-N-acetyl-3-(1-carboxyvinyl)-D-glucosamine <=> UDP-N-acetylmuramate. UDP-N-acetylmuramate + NAD+ <=> UDP-N-acetyl-3-(1-carboxyvinyl)-D-glucosamine + NADH + H+ (R03191, EC 1.3.1.98). Catalysed by UDP-N-acetylmuramate dehydrogenase: murB (MTP03_41050). Alternatively: UDP-N-acetylmuramate + NADP+ <=> UDP-N-acetyl-3-(1-carboxyvinyl)-D-glucosamine + NADPH + H+ (R03192, EC 1.3.1.98). Catalysed by UDP-N-acetylmuramate dehydrogenase: murB.

[Reaction sequence 13]
1. L-Aspartate <=> 4-Phospho-L-aspartate. Reaction R00480 (MTP03_44850), as in step 1 of reaction sequence 8.
2. 4-Phospho-L-aspartate <=> L-Aspartate 4-semialdehyde. Reaction R02291 (MTP03_44840), as in step 2 of reaction sequence 8.
3. L-Aspartate 4-semialdehyde <=> L-Homoserine. L-Homoserine + NAD+ <=> L-Aspartate 4-semialdehyde + NADH + H+ (R01773, EC 1.1.1.3). Catalysed by homoserine dehydrogenase: MTP03_12840. Alternatively: L-Homoserine + NADP+ <=> L-Aspartate 4-semialdehyde + NADPH + H+ (R01775, EC 1.1.1.3). Catalysed by homoserine dehydrogenase: MTP03_12840.
4. L-Homoserine <=> O-Phospho-L-homoserine. ATP + L-Homoserine <=> ADP + O-Phospho-L-homoserine (R01771, EC 2.7.1.39). Catalysed by homoserine kinase: thrB (MTP03_12860).
5. O-Phospho-L-homoserine <=> L-Threonine. O-Phospho-L-homoserine + H2O <=> L-Threonine + Orthophosphate (R01466, EC 4.2.3.1). Catalysed by threonine synthase: thrC (MTP03_12850).

[Reaction sequence 14]
1. UDP <=> dUDP. Reaction R02018 (nrdE2, MTP03_34470), as in step 7 of reaction sequence 10.
2. dUDP <=> dUTP. Reaction R02331 (ndk), as in step 8 of reaction sequence 10.
3. dUTP <=> dUMP. dUTP + H2O <=> dUMP + Diphosphate (R02100, EC 3.6.1.23). Catalysed by dUTP diphosphatase: dut (MTP03_20820).
4. dUMP <=> dTMP. dUMP + 5,10-Methylenetetrahydrofolate <=> Dihydrofolate + dTMP (R02101, EC 2.1.1.45). Catalysed by thymidylate synthase: thyA (MTP03_19430).
5. dTMP <=> dTDP. ATP + dTMP <=> ADP + dTDP (R02094, EC 2.7.4.9). Catalysed by dTMP kinase: MTP03_36380.
6. dTDP <=> dTTP. ATP + dTDP <=> ADP + dTTP (R02093, EC 2.7.4.6). Catalysed by nucleoside-diphosphate kinase: ndk.

[Reaction sequence 15 (genes listed for only part of it)]
1. AMP <=> IMP. Reaction R00181. No gene is listed for this step.
2. IMP <=> Inosine. IMP + H2O <=> Inosine + Orthophosphate (R01126, EC 3.1.3.5). Catalysed by 5'-nucleotidase: MTP03_24340; 5'-nucleotidase: nagD (MTP03_04500); 5'/3'-nucleotidase: MTP03_15040.
3. From the substrate of step 1: AMP <=> Adenosine. AMP + H2O <=> Adenosine + Orthophosphate (R00183, EC 3.1.3.5). Catalysed by 5'-nucleotidase: MTP03_24340; 5'-nucleotidase: nagD; 5'/3'-nucleotidase: MTP03_15040.
4. Adenosine <=> Inosine. Adenosine + H2O <=> Inosine + Ammonia (R01560, EC 3.5.4.4). Catalysed by adenosine deaminase: add (MTP03_37390); purine-nucleoside/S-methyl-5'-thioadenosine phosphorylase / adenosine deaminase: MTP03_29850.
5. Inosine <=> Hypoxanthine. Inosine + Orthophosphate <=> Hypoxanthine + alpha-D-Ribose 1-phosphate (R01863, EC 2.4.2.1). Catalysed by purine-nucleoside phosphorylase: MTP03_37310; purine-nucleoside/S-methyl-5'-thioadenosine phosphorylase / adenosine deaminase: MTP03_29850.
6. Hypoxanthine <=> Xanthine. Hypoxanthine + NAD+ + H2O <=> Xanthine + NADH + H+ (R01768, EC 1.17.1.4). Catalysed by xanthine dehydrogenase small subunit: MTP03_22660; xanthine dehydrogenase large subunit: MTP03_22650.
7. Xanthine <=> Urate. Xanthine + NAD+ + H2O <=> Urate + NADH + H+ (R02103, EC 1.17.1.4). Catalysed by xanthine dehydrogenase small subunit: MTP03_22660; xanthine dehydrogenase large subunit: MTP03_22650.

[Reaction sequence 16]
1. L-Glutamate <=> N-Acetyl-L-glutamate. Acetyl-CoA + L-Glutamate <=> CoA + N-Acetyl-L-glutamate (R00259, EC 2.3.1.1). Catalysed by amino-acid N-acetyltransferase: MTP03_19590; N-acetylglutamate synthase: MTP03_42040.
2. N-Acetyl-L-glutamate <=> N-Acetyl-L-glutamate 5-phosphate. ATP + N-Acetyl-L-glutamate <=> ADP + N-Acetyl-L-glutamate 5-phosphate (R02649, EC 2.7.2.8). Catalysed by acetylglutamate kinase: argB (MTP03_26770).
3. N-Acetyl-L-glutamate 5-phosphate <=> N-Acetyl-L-glutamate 5-semialdehyde. N-Acetyl-L-glutamate 5-semialdehyde + Orthophosphate + NADP+ <=> N-Acetyl-L-glutamate 5-phosphate + NADPH + H+ (R03443, EC 1.2.1.38). Catalysed by N-acetyl-gamma-glutamyl-phosphate reductase: argC (MTP03_26790).
4. N-Acetyl-L-glutamate 5-semialdehyde <=> N-Acetylornithine. N-Acetylornithine + 2-Oxoglutarate <=> N-Acetyl-L-glutamate 5-semialdehyde + L-Glutamate (R02283, EC 2.6.1.11). Catalysed by acetylornithine/N-succinyldiaminopimelate aminotransferase: MTP03_26760.
5. N-Acetylornithine <=> L-Ornithine. N-Acetylornithine + H2O <=> Acetate + L-Ornithine (R00669, EC 3.5.1.16). Catalysed by acetylornithine deacetylase: MTP03_14020.

[Reaction sequence 17]
1. IMP <=> Xanthosine 5'-phosphate. IMP + NAD+ + H2O <=> Xanthosine 5'-phosphate + NADH + H+ (R01130, EC 1.1.1.205). Catalysed by IMP dehydrogenase: MTP03_38280, guaB (MTP03_38290).
2. Xanthosine 5'-phosphate <=> GMP. ATP + Xanthosine 5'-phosphate + Ammonia <=> AMP + Diphosphate + GMP (R01230, EC 6.3.5.2). Catalysed by GMP synthase (glutamine-hydrolysing): guaA (MTP03_38240). Alternatively: ATP + Xanthosine 5'-phosphate + L-Glutamine + H2O <=> AMP + Diphosphate + GMP + L-Glutamate (R01231, EC 6.3.5.2). Catalysed by GMP synthase (glutamine-hydrolysing): guaA.
3. GMP <=> GDP. ATP + GMP <=> ADP + GDP (R00332, EC 2.7.4.8). Catalysed by guanylate kinase: MTP03_29320.
4. GDP <=> GTP. ATP + GDP <=> ADP + GTP (R00330, EC 2.7.4.6). Catalysed by nucleoside-diphosphate kinase: ndk.

[Reaction sequence 18]
1. UMP <=> UDP. ATP + UMP <=> ADP + UDP (R00158, EC 2.7.4.22). Catalysed by uridylate kinase: pyrH (MTP03_18280).
2. UDP <=> UTP. ATP + UDP <=> ADP + UTP (R00156, EC 2.7.4.6). Catalysed by nucleoside-diphosphate kinase: ndk.
3. UTP <=> CTP. ATP + UTP + Ammonia <=> ADP + Orthophosphate + CTP (R00571, EC 6.3.4.2). Catalysed by CTP synthase: pyrG (MTP03_26530). Alternatively: ATP + UTP + L-Glutamine + H2O <=> ADP + Orthophosphate + CTP + L-Glutamate (R00573, EC 6.3.4.2). Catalysed by CTP synthase: pyrG.
4. CTP <=> CDP. ATP + CDP <=> ADP + CTP (R00570, EC 2.7.4.6). Catalysed by nucleoside-diphosphate kinase: ndk.

[Reaction sequence 19]
1. L-Valine <=> 3-Methyl-2-oxobutanoic acid. Reaction R01214 (MTP03_30660), as in step 5 of reaction sequence 6.
2. 3-Methyl-2-oxobutanoic acid <=> 2-Dehydropantoate. 5,10-Methylenetetrahydrofolate + 3-Methyl-2-oxobutanoic acid + H2O <=> Tetrahydrofolate + 2-Dehydropantoate (R01226, EC 2.1.2.11). Catalysed by 3-methyl-2-oxobutanoate hydroxymethyltransferase: panB (MTP03_31030).
3. 2-Dehydropantoate <=> (R)-Pantoate. (R)-Pantoate + NADP+ <=> 2-Dehydropantoate + NADPH + H+ (R02472, EC 1.1.1.169). Catalysed by 2-dehydropantoate 2-reductase: MTP03_44000.
4. New starting compound: L-Aspartate <=> beta-Alanine. L-Aspartate <=> beta-Alanine + CO2 (R00489, EC 4.1.1.11). Catalysed by aspartate 1-decarboxylase: panD (MTP03_04740).
5. (R)-Pantoate + beta-Alanine <=> Pantothenate. ATP + (R)-Pantoate + beta-Alanine <=> AMP + Diphosphate + Pantothenate (R02473, EC 6.3.2.1). Catalysed by pantoate--beta-alanine ligase: panC (MTP03_04730).

[Reaction sequence 20]
1. Pantothenate <=> D-4'-Phosphopantothenate. ATP + Pantothenate <=> ADP + D-4'-Phosphopantothenate (R03018, EC 2.7.1.33). Catalysed by type I pantothenate kinase: coaA (MTP03_10820); type III pantothenate kinase: coaX (MTP03_04750).
2. D-4'-Phosphopantothenate <=> (R)-4'-Phosphopantothenoyl-L-cysteine. CTP + D-4'-Phosphopantothenate + L-Cysteine <=> CMP + Diphosphate + (R)-4'-Phosphopantothenoyl-L-cysteine (R04231, EC 6.3.2.5). Catalysed by phosphopantothenoylcysteine decarboxylase / phosphopantothenate---cysteine ligase: coaBC (MTP03_29300).
3. (R)-4'-Phosphopantothenoyl-L-cysteine <=> Pantetheine 4'-phosphate. (R)-4'-Phosphopantothenoyl-L-cysteine <=> Pantetheine 4'-phosphate + CO2 (R03269, EC 4.1.1.36). Catalysed by phosphopantothenoylcysteine decarboxylase / phosphopantothenate---cysteine ligase: coaBC.
4. Pantetheine 4'-phosphate <=> Dephospho-CoA. ATP + Pantetheine 4'-phosphate <=> Diphosphate + Dephospho-CoA (R03035, EC 2.7.7.3). Catalysed by pantetheine-phosphate adenylyltransferase: coaD (MTP03_17220).
5. Dephospho-CoA <=> CoA. ATP + Dephospho-CoA <=> ADP + CoA (R00130, EC 2.7.1.24). Catalysed by dephospho-CoA kinase: MTP03_27060.

[Reaction sequence 21]
1. Pimeloyl-[acyl-carrier protein] <=> 8-Amino-7-oxononanoate. Pimeloyl-[acyl-carrier protein] + L-Alanine <=> 8-Amino-7-oxononanoate + Acyl-carrier protein + CO2 (R10124, EC 2.3.1.47). Catalysed by 8-amino-7-oxononanoate synthase: MTP03_22280.
2. New starting compound: Pimeloyl-CoA <=> 8-Amino-7-oxononanoate. Pimeloyl-CoA + L-Alanine <=> 8-Amino-7-oxononanoate + CoA + CO2 (R03210, EC 2.3.1.47). Catalysed by 8-amino-7-oxononanoate synthase: MTP03_22280.
3. 8-Amino-7-oxononanoate <=> 7,8-Diaminononanoate. S-Adenosyl-L-methionine + 8-Amino-7-oxononanoate <=> S-Adenosyl-4-methylthio-2-oxobutanoate + 7,8-Diaminononanoate (R03231, EC 2.6.1.62). Catalysed by adenosylmethionine---8-amino-7-oxononanoate aminotransferase: bioA (MTP03_22270).
4. 7,8-Diaminononanoate <=> Dethiobiotin. ATP + 7,8-Diaminononanoate + CO2 <=> ADP + Orthophosphate + Dethiobiotin (R03182, EC 6.3.3.3). Catalysed by dethiobiotin synthetase: MTP03_22290.
5. Dethiobiotin <=> Biotin. Dethiobiotin + Sulfur donor + 2 S-Adenosyl-L-methionine + 2 e- + 2 H+ <=> Biotin + 2 L-Methionine + 2 5'-Deoxyadenosine (R01078, EC 2.8.1.6). Catalysed by biotin synthase: bioB (MTP03_22340).

[Reaction sequence 22]
1. Sulfate <=> Adenylyl sulfate. ATP + Sulfate <=> Diphosphate + Adenylyl sulfate (R00529, EC 2.7.7.4). Catalysed by bifunctional enzyme CysN/CysC: MTP03_40430; sulfate adenylyltransferase subunit 1: MTP03_31980; sulfate adenylyltransferase subunit 2: MTP03_31970, MTP03_40460.
2. Adenylyl sulfate <=> 3'-Phosphoadenylyl sulfate. ATP + Adenylyl sulfate <=> ADP + 3'-Phosphoadenylyl sulfate (R00509, EC 2.7.1.25). Catalysed by bifunctional enzyme CysN/CysC: MTP03_40430.
3. 3'-Phosphoadenylyl sulfate <=> Sulfite. Thioredoxin + 3'-Phosphoadenylyl sulfate <=> Thioredoxin disulfide + Sulfite + Adenosine 3',5'-bisphosphate (R02021, EC 1.8.4.8). Catalysed by phosphoadenosine phosphosulfate reductase: cysH (MTP03_31960).
4. Sulfite <=> Hydrogen sulfide. Hydrogen sulfide + 3 NADP+ + 3 H2O <=> Sulfite + 3 NADPH + 3 H+ (R00858, EC 1.8.1.2). Catalysed by sulfite reductase (NADPH) flavoprotein alpha-component: MTP03_15660. Alternatively: Hydrogen sulfide + 6 Oxidized ferredoxin + 3 H2O <=> Sulfite + 6 Reduced ferredoxin + 6 H+ (R00859, EC 1.8.7.1). Catalysed by sulfite reductase (ferredoxin): MTP03_31950.

[Reaction sequence 23]
1. Decaprenol phosphate + UDP-N-acetyl-D-glucosamine <=> GlcNAc-pyrophosphoryldecaprenol. UDP-N-acetyl-D-glucosamine + Decaprenol phosphate <=> UMP + GlcNAc-pyrophosphoryldecaprenol (R12075, EC 2.7.8.35). Catalysed by UDP-GlcNAc:undecaprenyl-phosphate/decaprenyl-phosphate GlcNAc-1-phosphate transferase: wecA (MTP03_13060).
2. GlcNAc-pyrophosphoryldecaprenol + dTDP-L-rhamnose <=> Rhamnosyl-N-acetyl-glucosaminyl-decaprenyl diphosphate. dTDP-L-rhamnose + GlcNAc-pyrophosphoryldecaprenol <=> dTDP + Rhamnosyl-N-acetyl-glucosaminyl-decaprenyl diphosphate (R12077, EC 2.4.1.289). Catalysed by N-acetylglucosaminyl-diphospho-decaprenol L-rhamnosyltransferase: MTP03_36530.
3. Rhamnosyl-N-acetyl-glucosaminyl-decaprenyl diphosphate + UDP-alpha-D-galactofuranose <=> Glycolipid 3. UDP-alpha-D-galactofuranose + Rhamnosyl-N-acetyl-glucosaminyl-decaprenyl diphosphate <=> UDP + Glycolipid 3 (R12078, EC 2.4.1.287). Catalysed by rhamnopyranosyl-N-acetylglucosaminyl-diphospho-decaprenol beta-1,3/1,4-galactofuranosyltransferase: glfT1 (MTP03_46170).
4. Glycolipid 3 <=> Glycolipid 4. UDP-alpha-D-galactofuranose + Glycolipid 3 <=> UDP + Glycolipid 4 (R12079, EC 2.4.1.287). Catalysed by rhamnopyranosyl-N-acetylglucosaminyl-diphospho-decaprenol beta-1,3/1,4-galactofuranosyltransferase: glfT1.
5. Glycolipid 4 <=> Glycolipid 5. UDP-alpha-D-galactofuranose + Glycolipid 4 <=> UDP + Glycolipid 5 (R12080, EC 2.4.1.288). Catalysed by galactofuranosylgalactofuranosylrhamnosyl-N-acetylglucosaminyl-diphospho-decaprenol beta-1,5/1,6-galactofuranosyltransferase: MTP03_01570.

[Reaction sequence 24 (genes listed for only part of it)]
1. Very-long-chain acyl-CoA <=> Very-long-chain alpha-carboxyacyl-CoA. ATP + Very-long-chain acyl-CoA + HCO3- <=> ADP + Orthophosphate + Very-long-chain alpha-carboxyacyl-CoA (R13256, EC 6.4.1.-). Catalysed by acetyl-CoA/propionyl-CoA/long-chain acyl-CoA carboxylase, biotin carboxylase, biotin carboxyl carrier protein: MTP03_36840; long-chain acyl-CoA carboxylase carboxyl transferase subunit: accD4 (MTP03_01740); propionyl-CoA/long-chain acyl-CoA carboxylase carboxyl transferase subunit: MTP03_36710; acyl-CoA carboxylase epsilon subunit: MTP03_36720.
2. New starting compound: Meromycolic acid <=> Meromycoloyl-[acp Pks13]. ATP + Meromycolic acid + Acyl-carrier protein <=> AMP + Diphosphate + Meromycoloyl-[acp Pks13] (R13274, EC 6.2.1.-). Catalysed by fatty acyl-AMP ligase FadD32: MTP03_01700.
3. Meromycoloyl-[acp Pks13] + Very-long-chain alpha-carboxyacyl-CoA + alpha,alpha-Trehalose <=> Trehalose mycolic-beta-ketoester. Meromycoloyl-[acp] + Very-long-chain alpha-carboxyacyl-CoA + alpha,alpha-Trehalose <=> Trehalose mycolic-beta-ketoester + CoA + CO2 + Acyl-carrier protein (R13275). Catalysed by polyketide synthase 13: MTP03_01720.
4. Trehalose mycolic-beta-ketoester <=> Trehalose monomycolate. Reaction R13276. No gene is listed for this step.
5. Trehalose monomycolate <=> Trehalose dimycolate. 2 Trehalose monomycolate <=> alpha,alpha-Trehalose + Trehalose dimycolate (R13277, EC 2.3.1.122). Catalysed by diacylglycerol O-acyltransferase / trehalose O-mycolyltransferase / mycolyltransferase Ag85: MTP03_01820, MTP03_01830.
6. From the product of step 4: Trehalose monomycolate <=> mAGP. Trehalose monomycolate + AGP <=> alpha,alpha-Trehalose + mAGP (R13278, EC 2.3.1.-). Catalysed by diacylglycerol O-acyltransferase / trehalose O-mycolyltransferase / mycolyltransferase Ag85: MTP03_01820, MTP03_01830.
7. From the product of step 4: Trehalose monomycolate + D-Glucose <=> Glucose monomycolate. Trehalose monomycolate + D-Glucose <=> alpha,alpha-Trehalose + Glucose monomycolate (R13280, EC 2.3.1.-). Catalysed by diacylglycerol O-acyltransferase / trehalose O-mycolyltransferase / mycolyltransferase Ag85: MTP03_01820, MTP03_01830.

[Reaction sequence 25 (genes listed for only part of it)]
1. Oxaloacetate + Propanoyl-CoA <=> 2-Methylcitrate. Reaction R00931. No gene is listed for this step.
2. 2-Methylcitrate <=> 2-Methyl-trans-aconitate. Reaction R11263. No gene is listed for this step.
3. 2-Methyl-trans-aconitate <=> (Z)-But-2-ene-1,2,3-tricarboxylate. Reaction R11264. No gene is listed for this step.
  Alternative to steps 2-3: 2-Methylcitrate <=> (Z)-But-2-ene-1,2,3-tricarboxylate. 2-Methylcitrate <=> (Z)-But-2-ene-1,2,3-tricarboxylate + H2O (R04424, EC 4.2.1.79). Catalysed by 2-methylcitrate dehydratase: MTP03_37770.
4. (Z)-But-2-ene-1,2,3-tricarboxylate <=> (2S,3R)-3-Hydroxybutane-1,2,3-tricarboxylate. Reaction R04425. No gene is listed for this step.
5. (2S,3R)-3-Hydroxybutane-1,2,3-tricarboxylate <=> Succinate. (2S,3R)-3-Hydroxybutane-1,2,3-tricarboxylate <=> Pyruvate + Succinate (R00409, EC 4.1.3.30). Catalysed by isocitrate/methylisocitrate lyase: MTP03_41280; methylisocitrate lyase: prpB (MTP03_37790).
6. Succinate <=> Fumarate. Reaction R02164 (MTP03_37480, MTP03_37500, sdhC, sdhD), as in step 8 of reaction sequence 5.
7. Fumarate <=> (S)-Malate. Reaction R01082 (MTP03_10910, fumC), as in step 9 of reaction sequence 5.
8. (S)-Malate <=> Oxaloacetate. Reaction R00361 (mqo, MTP03_18590, MTP03_18600), as in step 10 of reaction sequence 5.

[Reaction sequence 26]
1. L-Methionine <=> S-Adenosyl-L-methionine. Orthophosphate + Diphosphate + S-Adenosyl-L-methionine <=> ATP + L-Methionine + H2O (R00177, EC 2.5.1.6). Catalysed by S-adenosylmethionine synthetase: metK (MTP03_29290).
2. S-Adenosyl-L-methionine <=> S-Adenosyl-L-homocysteine. S-Adenosyl-L-methionine + DNA cytosine <=> S-Adenosyl-L-homocysteine + 5-Methylcytosine in DNA (R04858, EC 2.1.1.37). Catalysed by DNA (cytosine-5)-methyltransferase 1: MTP03_17450.
3. S-Adenosyl-L-homocysteine <=> L-Homocysteine. S-Adenosyl-L-homocysteine + H2O <=> Adenosine + L-Homocysteine (R00192, EC 3.13.2.1). Catalysed by adenosylhomocysteinase: ahcY (MTP03_12430).
4. L-Serine + L-Homocysteine <=> L-Cystathionine. L-Serine + L-Homocysteine <=> L-Cystathionine + H2O (R01290, EC 4.2.1.22). Catalysed by cystathionine beta-synthase: MTP03_10570.

[Reaction sequence 27]
1. IMP <=> N6-(1,2-Dicarboxyethyl)-AMP. GTP + IMP + L-Aspartate <=> GDP + Orthophosphate + N6-(1,2-Dicarboxyethyl)-AMP (R01135, EC 6.3.4.4). Catalysed by adenylosuccinate synthase: MTP03_04300.
2. N6-(1,2-Dicarboxyethyl)-AMP <=> AMP. N6-(1,2-Dicarboxyethyl)-AMP <=> Fumarate + AMP (R01083, EC 4.3.2.2). Catalysed by adenylosuccinate lyase: MTP03_40820.
3. AMP <=> ADP. ATP + AMP <=> 2 ADP (R00127, EC 2.7.4.3). Catalysed by adenylate kinase: adk (MTP03_39030).
4. ADP <=> ATP. ATP + NDP <=> ADP + Nucleoside triphosphate (R00331, EC 2.7.4.6). Catalysed by nucleoside-diphosphate kinase: ndk.

[Reaction sequence 28 (genes listed for only part of it)]
1. L-Histidine <=> Urocanate. L-Histidine <=> Urocanate + Ammonia (R01168, EC 4.3.1.3). Catalysed by histidine ammonia-lyase: hutH (MTP03_33840).
2. Urocanate <=> 4-Imidazolone-5-propanoate. 4-Imidazolone-5-propanoate <=> Urocanate + H2O (R02914, EC 4.2.1.49). Catalysed by urocanate hydratase: MTP03_33890.
3. 4-Imidazolone-5-propanoate <=> N-Formimino-L-glutamate. 4-Imidazolone-5-propanoate + H2O <=> N-Formimino-L-glutamate (R02288, EC 3.5.2.7). Catalysed by imidazolonepropionase: MTP03_33880.
4. N-Formimino-L-glutamate <=> N-Formyl-L-glutamate. Reaction R02286. No gene is listed for this step.
5. N-Formyl-L-glutamate <=> L-Glutamate. Reaction R00525. No gene is listed for this step.
  Alternative to steps 4-5: N-Formimino-L-glutamate <=> L-Glutamate. N-Formimino-L-glutamate + H2O <=> L-Glutamate + Formamide (R02285, EC 3.5.3.8). Catalysed by formiminoglutamase: MTP03_33850.

[Reaction sequence 29]
1. alpha-D-Glucose <=> alpha-D-Glucose 6-phosphate. Reaction R01786 (MTP03_11760, MTP03_30220), as in step 1 of reaction sequence 7. Alternatively: Reaction R02189 (MTP03_20750), as in step 1 of reaction sequence 7.
2. alpha-D-Glucose 6-phosphate <=> D-Glucose 1-phosphate. D-Glucose 1-phosphate <=> alpha-D-Glucose 6-phosphate (R00959, EC 5.4.2.2). Catalysed by phosphoglucomutase: MTP03_35030.
3. D-Glucose 1-phosphate <=> UDP-glucose. UTP + D-Glucose 1-phosphate <=> Diphosphate + UDP-glucose (R00289, EC 2.7.7.9). Catalysed by UTP--glucose-1-phosphate uridylyltransferase: MTP03_09150.

[Reaction sequence 30]
1. Choline <=> Betaine aldehyde. Choline + Oxygen <=> Betaine aldehyde + Hydrogen peroxide (R01022, EC 1.1.3.17). Catalysed by choline oxidase: MTP03_32300.
2. Betaine aldehyde <=> Betaine. Betaine aldehyde + NAD+ + H2O <=> Betaine + NADH + 2 H+ (R02565, EC 1.2.1.8). Catalysed by betaine-aldehyde dehydrogenase: betB (MTP03_32290). Alternatively: Betaine aldehyde + NADP+ + H2O <=> Betaine + NADPH + 2 H+ (R02566, EC 1.2.1.8). Catalysed by betaine-aldehyde dehydrogenase: betB. Alternatively: Betaine aldehyde + Oxygen + H2O <=> Betaine + Hydrogen peroxide (R08211, EC 1.1.3.17). Catalysed by choline oxidase: MTP03_32300.

[Reaction sequence 31]
1. D-Galactose <=> alpha-D-Galactose (R10619, EC 5.1.3.3). Catalysed by aldose 1-epimerase: galM (MTP03_08000).
2. alpha-D-Galactose <=> alpha-D-Galactose 1-phosphate. ATP + alpha-D-Galactose <=> ADP + alpha-D-Galactose 1-phosphate (R01092, EC 2.7.1.6). Catalysed by galactokinase: MTP03_37100.
3. alpha-D-Galactose 1-phosphate + UDP-glucose <=> UDP-alpha-D-galactose + D-Glucose 1-phosphate. UDP-glucose + alpha-D-Galactose 1-phosphate <=> D-Glucose 1-phosphate + UDP-alpha-D-galactose (R00955, EC 2.7.7.12). Catalysed by UDPglucose--hexose-1-phosphate uridylyltransferase: galT (MTP03_37110).
4. UDP-alpha-D-galactose <=> UDP-glucose. UDP-glucose <=> UDP-alpha-D-galactose (R00291, EC 5.1.3.2). Catalysed by UDP-glucose 4-epimerase: MTP03_05550, MTP03_14600, MTP03_14880, MTP03_20280.

[Reaction sequence 32]
1. 3-Methyl-2-oxobutanoic acid + Acetyl-CoA <=> alpha-Isopropylmalate. alpha-Isopropylmalate + CoA <=> Acetyl-CoA + 3-Methyl-2-oxobutanoic acid + H2O (R01213, EC 2.3.3.13). Catalysed by 2-isopropylmalate synthase: leuA (MTP03_44900).
2. alpha-Isopropylmalate => (2R,3S)-3-Isopropylmalate. alpha-Isopropylmalate <=> 2-Isopropylmaleate + H2O (R03968, EC 4.2.1.33). Catalysed by 3-isopropylmalate/(R)-2-methylmalate dehydratase large subunit: leuC (MTP03_32800); 3-isopropylmalate/(R)-2-methylmalate dehydratase small subunit: leuD (MTP03_32790). Then: (2R,3S)-3-Isopropylmalate <=> 2-Isopropylmaleate + H2O (R04001, EC 4.2.1.33). Catalysed by 3-isopropylmalate/(R)-2-methylmalate dehydratase large subunit: leuC; 3-isopropylmalate/(R)-2-methylmalate dehydratase small subunit: leuD.
3. (2R,3S)-3-Isopropylmalate <=> 4-Methyl-2-oxopentanoate. (2R,3S)-3-Isopropylmalate + NAD+ <=> (2S)-2-Isopropyl-3-oxosuccinate + NADH + H+ (R04426, EC 1.1.1.85). Catalysed by 3-isopropylmalate dehydrogenase: leuB (MTP03_33240). Then: 4-Methyl-2-oxopentanoate + CO2 <=> (2S)-2-Isopropyl-3-oxosuccinate (R01652). Non-enzymatic.

[Reaction sequence 33 (genes listed for only part of it)]
1. D-Glucose 1-phosphate <=> UDP-glucose. Reaction R00289 (MTP03_09150), as in step 3 of reaction sequence 29.
2. UDP-glucose <=> Amylose. UDP-glucose + Amylose <=> UDP + Amylose (R00292, EC 2.4.1.11). Catalysed by glycogen synthase: MTP03_34200.
3. From the substrate of step 1: D-Glucose 1-phosphate <=> ADP-glucose. ATP + D-Glucose 1-phosphate <=> Diphosphate + ADP-glucose (R00948, EC 2.7.7.27). Catalysed by glucose-1-phosphate adenylyltransferase: glgC (MTP03_12250).
4. ADP-glucose <=> Amylose. Reaction R02421. No gene is listed for this step.
5. Amylose <=> Starch (R02110, EC 2.4.1.18). Catalysed by 1,4-alpha-glucan branching enzyme: glgB (MTP03_13490).

[Reaction sequence 34]
1. Octanoyl-[acp] <=> [Lipoyl-carrier protein E2]-N6-octanoyl-L-lysine. Octanoyl-[acp] + Lipoyl-carrier protein E2 <=> [Lipoyl-carrier protein E2]-N6-octanoyl-L-lysine + Acyl-carrier protein (R12427, EC 2.3.1.181). Catalysed by lipoyl(octanoyl) transferase: lipB (MTP03_30760).
2. [Lipoyl-carrier protein E2]-N6-octanoyl-L-lysine <=> Enzyme N6-(dihydrolipoyl)lysine. [Lipoyl-carrier protein E2]-N6-octanoyl-L-lysine + [Fe-S] cluster scaffold protein carrying a [4Fe-4S]2+ cluster + 2 S-Adenosyl-L-methionine + 2 Reduced [2Fe-2S] ferredoxin + 8 H+ <=> Enzyme N6-(dihydrolipoyl)lysine + [Fe-S] cluster scaffold protein + 2 Hydrogen sulfide + 4 Fe2+ + 2 L-Methionine + 2 5'-Deoxyadenosine + 2 Oxidized [2Fe-2S] ferredoxin (R12423, EC 2.8.1.8). Catalysed by lipoyl synthase: lipA (MTP03_30810).
3. From the substrate of step 1: Octanoyl-[acp] <=> [Glycine cleavage system H]-N6-octanoyl-L-lysine. Octanoyl-[acp] + Glycine cleavage system H <=> [Glycine cleavage system H]-N6-octanoyl-L-lysine + Acyl-carrier protein (R12428, EC 2.3.1.181). Catalysed by lipoyl(octanoyl) transferase: lipB.
4. [Glycine cleavage system H]-N6-octanoyl-L-lysine <=> Dihydrolipoylprotein. [Glycine cleavage system H]-N6-octanoyl-L-lysine + [Fe-S] cluster scaffold protein carrying a [4Fe-4S]2+ cluster + 2 S-Adenosyl-L-methionine + 2 Reduced [2Fe-2S] ferredoxin + 8 H+ <=> Dihydrolipoylprotein + [Fe-S] cluster scaffold protein + 2 Hydrogen sulfide + 4 Fe2+ + 2 L-Methionine + 2 5'-Deoxyadenosine + 2 Oxidized [2Fe-2S] ferredoxin (R12424, EC 2.8.1.8). Catalysed by lipoyl synthase: lipA.

[Reaction sequence 35]
1. GMP <=> Guanosine. GMP + H2O <=> Guanosine + Orthophosphate (R01227, EC 3.1.3.5). Catalysed by 5'-nucleotidase: MTP03_24340; 5'-nucleotidase: nagD; 5'/3'-nucleotidase: MTP03_15040.
2. Guanosine <=> Guanine. Guanosine + Orthophosphate <=> Guanine + alpha-D-Ribose 1-phosphate (R02147, EC 2.4.2.1). Catalysed by purine-nucleoside phosphorylase: MTP03_37310; purine-nucleoside/S-methyl-5'-thioadenosine phosphorylase / adenosine deaminase: MTP03_29850.
3. Guanine <=> Xanthine. Guanine + H2O <=> Xanthine + Ammonia (R01676, EC 3.5.4.3). Catalysed by guanine deaminase: guaD (MTP03_22630).
4. Xanthine <=> Urate. Reaction R02103 (MTP03_22660, MTP03_22650), as in step 7 of reaction sequence 15.

[Reaction sequence 36]
1. 3-Phospho-D-glycerate <=> 3-Phosphonooxypyruvate. 3-Phospho-D-glycerate + NAD+ <=> 3-Phosphonooxypyruvate + NADH + H+ (R01513, EC 1.1.1.95). Catalysed by D-3-phosphoglycerate dehydrogenase / 2-oxoglutarate reductase: serA (MTP03_33250).
2. 3-Phosphonooxypyruvate <=> O-Phospho-L-serine. O-Phospho-L-serine + 2-Oxoglutarate <=> 3-Phosphonooxypyruvate + L-Glutamate (R04173, EC 2.6.1.52). Catalysed by phosphoserine aminotransferase: serC (MTP03_07930).
3. O-Phospho-L-serine <=> L-Serine. O-Phospho-L-serine + H2O <=> L-Serine + Orthophosphate (R00582, EC 3.1.3.3). Catalysed by phosphoserine phosphatase: serB (MTP03_34410).

[Reaction sequence 37]
1. L-Glutamate <=> L-Glutamyl 5-phosphate. ATP + L-Glutamate <=> ADP + L-Glutamyl 5-phosphate (R00239, EC 2.7.2.11). Catalysed by glutamate 5-kinase: proB (MTP03_16800).
2. L-Glutamyl 5-phosphate <=> L-Glutamate 5-semialdehyde. L-Glutamate 5-semialdehyde + Orthophosphate + NADP+ <=> L-Glutamyl 5-phosphate + NADPH + H+ (R03313, EC 1.2.1.41). Catalysed by glutamate-5-semialdehyde dehydrogenase: proA (MTP03_32530).
3. L-Glutamate 5-semialdehyde <=> (S)-1-Pyrroline-5-carboxylate. L-Glutamate 5-semialdehyde <=> (S)-1-Pyrroline-5-carboxylate + H2O (R03314). Non-enzymatic.
4. (S)-1-Pyrroline-5-carboxylate <=> L-Proline. L-Proline + NADP+ <=> (S)-1-Pyrroline-5-carboxylate + NADPH + H+ (R01251, EC 1.5.1.2). Catalysed by pyrroline-5-carboxylate reductase: proC (MTP03_05530).

[Reaction sequence 38]
1. Phosphatidate <=> CDP-diacylglycerol. CTP + Phosphatidate <=> Diphosphate + CDP-diacylglycerol (R01799, EC 2.7.7.41). Catalysed by phosphatidate cytidylyltransferase: cdsA (MTP03_18300).
2. CDP-diacylglycerol <=> Phosphatidylserine. CDP-diacylglycerol + L-Serine <=> CMP + Phosphatidylserine (R01800, EC 2.7.8.8). Catalysed by CDP-diacylglycerol---serine O-phosphatidyltransferase: MTP03_41820.
3. Phosphatidylserine <=> Phosphatidylethanolamine. Phosphatidylserine <=> Phosphatidylethanolamine + CO2 (R02055, EC 4.1.1.65). Catalysed by phosphatidylserine decarboxylase: psd (MTP03_41810).

[Reaction sequence 39]
1. D-Fructose 6-phosphate <=> D-Mannose 6-phosphate. D-Mannose 6-phosphate <=> D-Fructose 6-phosphate (R00772, EC 5.3.1.8). Catalysed by mannose-6-phosphate isomerase: MTP03_12370.
2. D-Mannose 6-phosphate <=> D-Mannose 1-phosphate (R01818, EC 5.4.2.8). Catalysed by phosphomannomutase: manB (MTP03_12360), MTP03_37330.
3. D-Mannose 1-phosphate <=> GDP-mannose. GTP + D-Mannose 1-phosphate <=> Diphosphate + GDP-mannose (R00885, EC 2.7.7.13). Catalysed by mannose-1-phosphate guanylyltransferase: MTP03_36520.

[Reaction sequence 40 (genes listed for only part of it)]
1. Putrescine <=> N-Acetylputrescine. Reaction R01156. No gene is listed for this step.
2. N-Acetylputrescine <=> N4-Acetylaminobutanal. N-Acetylputrescine + H2O + Oxygen <=> N4-Acetylaminobutanal + Ammonia + Hydrogen peroxide (R04025, EC 1.4.3.4). Catalysed by monoamine oxidase: MTP03_00880, MTP03_00890.
3. N4-Acetylaminobutanal <=> 4-Acetamidobutanoate. N4-Acetylaminobutanal + NAD+ + H2O <=> 4-Acetamidobutanoate + NADH + H+ (R05050, EC 1.2.1.3). Catalysed by aldehyde dehydrogenase (NAD+): MTP03_07050, MTP03_07180, MTP03_14530, MTP03_14610, MTP03_41680.
4. 4-Acetamidobutanoate <=> 4-Aminobutanoate. Reaction R01987. No gene is listed for this step.

[Reaction sequence 41]
1. Acetyl-CoA <=> Acetyl phosphate. Acetyl-CoA + Orthophosphate <=> CoA + Acetyl phosphate (R00230, EC 2.3.1.8). Catalysed by phosphate acetyltransferase: pta (MTP03_42400).
2. Acetyl phosphate <=> Acetate. ATP + Acetate <=> ADP + Acetyl phosphate (R00315, EC 2.7.2.1). Catalysed by acetate kinase: ackA (MTP03_42390).

[Reaction sequence 42]
1. L-Proline <=> (S)-1-Pyrroline-5-carboxylate. L-Proline + Quinone <=> (S)-1-Pyrroline-5-carboxylate + Hydroquinone (R01253, EC 1.5.5.2). Catalysed by RHH-type transcriptional regulator, proline utilization regulon repressor / proline dehydrogenase / delta 1-pyrroline-5-carboxylate dehydrogenase: MTP03_47940.
2. (S)-1-Pyrroline-5-carboxylate <=> L-Glutamate 5-semialdehyde. L-Glutamate 5-semialdehyde <=> (S)-1-Pyrroline-5-carboxylate + H2O (R03314). Non-enzymatic.
3. L-Glutamate 5-semialdehyde <=> L-Glutamate. L-Glutamate 5-semialdehyde + NADP+ + H2O <=> L-Glutamate + NADPH + H+ (R13148, EC 1.2.1.88). Catalysed by RHH-type transcriptional regulator, proline utilization regulon repressor / proline dehydrogenase / delta 1-pyrroline-5-carboxylate dehydrogenase: MTP03_47940.

[Reaction sequence 43]
1. Acetyl-CoA <=> Malonyl-CoA. ATP + Acetyl-CoA + HCO3- <=> ADP + Orthophosphate + Malonyl-CoA (R00742, EC 6.4.1.2). Catalysed by acetyl-CoA/propionyl-CoA/long-chain acyl-CoA carboxylase, biotin carboxylase, biotin carboxyl carrier protein: MTP03_36840; acetyl-CoA/propionyl-CoA carboxylase carboxyl transferase subunit: MTP03_21010.
2. Malonyl-CoA + Acyl-carrier protein <=> Malonyl-[acyl-carrier protein]. Malonyl-CoA + Acyl-carrier protein <=> CoA + Malonyl-[acyl-carrier protein] (R01626, EC 2.3.1.39). Catalysed by [acyl-carrier-protein] S-malonyltransferase: fabD (MTP03_31260).
3. Long-chain acyl-CoA + Malonyl-[acyl-carrier protein] => Long-chain 3-oxoacyl-[acyl-carrier protein]. Long-chain acyl-CoA + Malonyl-[acyl-carrier protein] <=> Long-chain 3-oxoacyl-[acyl-carrier protein] + CoA + CO2 (R13257, EC 2.3.1.301). Catalysed by mycobacterial beta-ketoacyl-[acyl-carrier protein] synthase III: fabH1 (MTP03_24850).
4. From the product of step 2: Long-chain acyl-[acyl-carrier protein] + Malonyl-[acyl-carrier protein] => Long-chain 3-oxoacyl-[acyl-carrier protein]. Long-chain acyl-[acyl-carrier protein] + Malonyl-[acyl-carrier protein] <=> Long-chain 3-oxoacyl-[acyl-carrier protein] + CO2 + Acyl-carrier protein (R13258, EC 2.3.1.293). Catalysed by meromycolic acid 3-oxoacyl-[acyl-carrier protein] synthase I: MTP03_27750, MTP03_31280.
5. Long-chain 3-oxoacyl-[acyl-carrier protein] => Long-chain (3R)-3-hydroxyacyl-[acyl-carrier protein]. Long-chain (3R)-3-hydroxyacyl-[acyl-carrier protein] + NADP+ <=> Long-chain 3-oxoacyl-[acyl-carrier protein] + NADPH + H+ (R13259, EC 1.1.1.-). Catalysed by meromycolic acid 3-oxoacyl-[acyl-carrier protein] reductase: MTP03_23380.
6. Long-chain (3R)-3-hydroxyacyl-[acyl-carrier protein] => Long-chain trans-2-enoyl-[acyl-carrier protein]. Long-chain (3R)-3-hydroxyacyl-[acyl-carrier protein] <=> Long-chain trans-2-enoyl-[acyl-carrier protein] + H2O (R13260, EC 4.2.1.-). Catalysed by meromycolic acid (3R)-3-hydroxyacyl-[acyl-carrier protein] dehydratase HadB: hadB (MTP03_06310).
7. Long-chain trans-2-enoyl-[acyl-carrier protein] => Long-chain acyl-[acyl-carrier protein]. Long-chain acyl-[acyl-carrier protein] + NAD+ <=> Long-chain trans-2-enoyl-[acyl-carrier protein] + NADH + H+ (R13261, EC 1.3.1.118). Catalysed by meromycolic acid enoyl-[acyl-carrier protein] reductase: MTP03_23390.
8. From the product of step 2: Very-long-chain acyl-[acyl-carrier protein] + Malonyl-[acyl-carrier protein] => Very-long-chain 3-oxoacyl-[acyl-carrier protein]. Very-long-chain acyl-[acyl-carrier protein] + Malonyl-[acyl-carrier protein] <=> Very-long-chain 3-oxoacyl-[acyl-carrier protein] + CO2 + Acyl-carrier protein (R13262, EC 2.3.1.293). Catalysed by meromycolic acid 3-oxoacyl-[acyl-carrier protein] synthase I: MTP03_27750, MTP03_31280.

The pathway described above: Metabolic pathways - Tsukamurella sp. PLM1
KEGG pathway tsd01100
